Propanoate metabolism - Granulicella sp. 5B5
KEGG pathway grb00640
Organism: Granulicella sp. 5B5 (Prokaryotes > Bacteria > Acidobacteriota > Granulicella)
Genes are placed on KEGG's reference pathway by orthology. The organism may not use every step.
Only part of this genome's gene assignments is listed here.
Class: Metabolism > Carbohydrate metabolism

## Reactions
  Oxaloacetate + Propanoyl-CoA <=> 2-Methylcitrate. 2-Methylcitrate + CoA <=> Propanoyl-CoA + Oxaloacetate + H2O (R00931, EC 2.3.3.5). Catalysed by 2-methylcitrate synthase: GOB94_14895.
  (Z)-But-2-ene-1,2,3-tricarboxylate <=> (2S,3R)-3-Hydroxybutane-1,2,3-tricarboxylate. (2S,3R)-3-Hydroxybutane-1,2,3-tricarboxylate <=> (Z)-But-2-ene-1,2,3-tricarboxylate + H2O (R04425, EC 4.2.1.99). Catalysed by aconitate hydratase A / 2-methylisocitrate dehydratase: acnA (GOB94_07500).
  Propanoyl-CoA <=> Propionyladenylate. Propionyladenylate + CoA <=> AMP + Propanoyl-CoA (R00926, EC 6.2.1.1). Catalysed by acetyl-CoA synthetase: acs (GOB94_04610).
  Propionyladenylate <=> Propanoate. ATP + Propanoate <=> Diphosphate + Propionyladenylate (R01354, EC 6.2.1.1). Catalysed by acetyl-CoA synthetase: acs.
  Thiamin diphosphate + 2-Oxobutanoate => 2-(alpha-Hydroxypropyl)thiamine diphosphate. 2-Oxobutanoate + Thiamin diphosphate <=> 2-(alpha-Hydroxypropyl)thiamine diphosphate + CO2 (R10996, EC 1.2.4.4). Catalysed by 2-oxoisovalerate dehydrogenase E1 component: GOB94_00575.
  2-(alpha-Hydroxypropyl)thiamine diphosphate + Enzyme N6-(lipoyl)lysine <=> Enzyme N6-(S-propyldihydrolipoyl)lysine + Thiamin diphosphate (R10997, EC 1.2.4.4). Catalysed by 2-oxoisovalerate dehydrogenase E1 component: GOB94_00575.
  Enzyme N6-(dihydrolipoyl)lysine => Enzyme N6-(lipoyl)lysine. Enzyme N6-(dihydrolipoyl)lysine + NAD+ <=> Enzyme N6-(lipoyl)lysine + NADH + H+ (R07618, EC 1.8.1.4). Catalysed by dihydrolipoyl dehydrogenase: lpdA (GOB94_09260).
  Propanoate <=> Propanoyl phosphate. ATP + Propanoate <=> ADP + Propanoyl phosphate (R01353, EC 2.7.2.1). Catalysed by acetate kinase: GOB94_00950.
  Acetyl-CoA => Malonyl-CoA. ATP + Acetyl-CoA + HCO3- <=> ADP + Orthophosphate + Malonyl-CoA (R00742, EC 6.4.1.2). Catalysed by acetyl-CoA carboxylase, biotin carboxylase subunit: accC (GOB94_01670); acetyl-CoA carboxylase carboxyl transferase subunit alpha: GOB94_01165; acetyl-CoA carboxylase carboxyl transferase subunit beta: GOB94_08895; acetyl-CoA carboxylase biotin carboxyl carrier protein: accB (GOB94_01675).
  Succinate <=> Succinyl-CoA. ATP + Succinate + CoA <=> ADP + Orthophosphate + Succinyl-CoA (R00405, EC 6.2.1.5). Catalysed by succinyl-CoA synthetase alpha subunit: sucD (GOB94_13055); succinyl-CoA synthetase beta subunit: sucC (GOB94_13050).
